A KEGG organism pathway
Organism: Staphylococcus epidermidis SEI (Prokaryotes > Bacteria > Bacilli > Staphylococcus)
The steps and any description are KEGG's general ones. This genome's genes are matched to them by orthology.

[Reaction sequence 1]
1) D-Ribulose 5-phosphate + Formaldehyde <=> D-arabino-Hex-3-ulose 6-phosphate (R05338, EC 4.1.2.43). Catalysed by 3-hexulose-6-phosphate synthase: hxlA (DP17_1647).
2) D-arabino-Hex-3-ulose 6-phosphate <=> D-Fructose 6-phosphate (R05339, EC 5.3.1.27). Catalysed by 6-phospho-3-hexuloisomerase: hxlB (DP17_1648).
3) D-Fructose 6-phosphate => D-Fructose 1,6-bisphosphate. ATP + D-Fructose 6-phosphate <=> ADP + D-Fructose 1,6-bisphosphate (R00756, EC 2.7.1.11). Catalysed by 6-phosphofructokinase 1: pfkA (DP17_328).
4) D-Fructose 1,6-bisphosphate <=> D-Glyceraldehyde 3-phosphate. D-Fructose 1,6-bisphosphate <=> Glycerone phosphate + D-Glyceraldehyde 3-phosphate (R01068, EC 4.1.2.13). Catalysed by fructose-bisphosphate aldolase, class I: fda (DP17_1093); fructose-bisphosphate aldolase, class II: fba (DP17_668).

[Further reactions]
- Glycine => L-Serine. 5,10-Methylenetetrahydrofolate + Glycine + H2O <=> Tetrahydrofolate + L-Serine (R00945, EC 2.1.2.1). Catalysed by glycine hydroxymethyltransferase: glyA (DP17_655).
- 2-Phospho-D-glycerate <=> Phosphoenolpyruvate. 2-Phospho-D-glycerate <=> Phosphoenolpyruvate + H2O (R00658, EC 4.2.1.11). Catalysed by enolase 1/2/3: eno (DP17_1858).
- Oxaloacetate => (S)-Malate. (S)-Malate + NAD+ <=> Oxaloacetate + NADH + H+ (R00342, EC 1.1.1.37). Catalysed by malate dehydrogenase: mdh (DP17_1762).
- Acetate <=> Acetyl phosphate. ATP + Acetate <=> ADP + Acetyl phosphate (R00315, EC 2.7.2.1). Catalysed by acetate kinase: ackA (DP17_341).
- Acetyl phosphate <=> Acetyl-CoA. Acetyl-CoA + Orthophosphate <=> CoA + Acetyl phosphate (R00230, EC 2.3.1.8). Catalysed by phosphate acetyltransferase: pta (DP17_1666).
- Acetate <=> Acetyl-CoA. ATP + Acetate + CoA <=> AMP + Diphosphate + Acetyl-CoA (R00235, EC 6.2.1.1). Catalysed by acetyl-CoA synthetase: DP17_1098.
- (2R)-3-Sulfolactate => 3-Sulfopyruvate. (2R)-3-Sulfolactate + NAD+ <=> 3-Sulfopyruvate + NADH + H+ (R07136, EC 1.1.1.37). Catalysed by malate dehydrogenase: mdh.
- D-Fructose 1,6-bisphosphate => D-Fructose 6-phosphate. D-Fructose 1,6-bisphosphate + H2O <=> D-Fructose 6-phosphate + Orthophosphate (R00762, EC 3.1.3.11). Catalysed by fructose-1,6-bisphosphatase III: fbp (DP17_1005).
- 3-Phospho-D-glycerate => 3-Phosphonooxypyruvate. 3-Phospho-D-glycerate + NAD+ <=> 3-Phosphonooxypyruvate + NADH + H+ (R01513, EC 1.1.1.95). Catalysed by D-3-phosphoglycerate dehydrogenase / 2-oxoglutarate reductase: serA (DP17_353).
- L-Serine => 5,10-Methylenetetrahydromethanopterin. L-Serine + 5,6,7,8-Tetrahydromethanopterin <=> 5,10-Methylenetetrahydromethanopterin + Glycine + H2O (R09099, EC 2.1.2.1). Catalysed by glycine hydroxymethyltransferase: glyA.
- 2-Phospho-D-glycerate <=> 3-Phospho-D-glycerate (R01518, EC 5.4.2.11, 5.4.2.12). Catalysed by 2,3-bisphosphoglycerate-dependent phosphoglycerate mutase: DP17_1453, gpmA (DP17_941); 2,3-bisphosphoglycerate-independent phosphoglycerate mutase: gpmI (DP17_1857).

[Compounds on the reference map, across all species]
CO2; Pyruvate; Acetyl-CoA; Acetate; Oxaloacetate; Glycine; Glyoxylate; Formate; L-Serine; Formaldehyde; Phosphoenolpyruvate; L-Tyrosine; D-Fructose 6-phosphate; Tetrahydrofolate; Glycerone phosphate; D-Glyceraldehyde 3-phosphate; Methanol; 5,10-Methylenetetrahydrofolate; (S)-Malate; Hydroxypyruvate; Glycerone; 3-Phospho-D-glycerate; D-Ribulose 5-phosphate; Methylamine; Acetyl phosphate; D-Xylulose 5-phosphate; CO; D-Glycerate; 2-Oxoadipate; D-Fructose 1,6-bisphosphate; Tyramine; Dimethylamine; Trimethylamine; Sulfoacetaldehyde; 2-Phospho-D-glycerate; Methanofuran; Coenzyme F420; Formylmethanofuran; O-Phospho-L-serine; S-Formylglutathione; N-Methyl-L-glutamate; Reduced coenzyme F420; Trimethylamine N-oxide; 5,6,7,8-Tetrahydromethanopterin; 5-Formyl-5,6,7,8-tetrahydromethanopterin; Methane; 3-Phosphonooxypyruvate; Coenzyme M; 2-(Methylthio)ethanesulfonate; 5,10-Methenyltetrahydromethanopterin; L-Malyl-CoA; 5,10-Methylenetetrahydromethanopterin; 5-Methyl-5,6,7,8-tetrahydromethanopterin; Coenzyme B; 5-Amino-6-(1-D-ribitylamino)uracil; Coenzyme M 7-mercaptoheptanoylthreonine-phosphate heterodisulfide; 3-Sulfopyruvate; D-arabino-Hex-3-ulose 6-phosphate; (2R)-O-Phospho-3-sulfolactate; (2R)-3-Sulfolactate; S-(Hydroxymethyl)glutathione; (R)-(Homo)2-citrate; 2-Oxopimelate; 2-Oxosuberate; 7-Oxoheptanoic acid; 7-Mercaptoheptanoic acid; 7-Mercaptoheptanoylthreonine; (-)-threo-Iso(homo)2-citrate; (R)-(Homo)3-citrate; (-)-threo-Iso(homo)3-citrate; 5-Methyl-H4SPT; Tetrahydrosarcinapterin; Coenzyme F420-3; Coenzyme F420-1; Coenzyme F420-0; 7,8-Didemethyl-8-hydroxy-5-deazariboflavin; (2S)-Lactyl-2-diphospho-5'-guanosine; (2S)-2-Phospholactate; cis-(Homo)2-aconitate; cis-(Homo)3-aconitate; gamma-Glutamyltyramine; (5-Formylfuran-3-yl)methyl phosphate; [5-(Aminomethyl)furan-3-yl]methyl phosphate; [5-(Aminomethyl)furan-3-yl]methyl diphosphate; (4-{4-[2-(gamma-L-Glutamylamino)ethyl]phenoxymethyl}furan-2-yl)methanamine; 5-Amino-5-(4-hydroxybenzyl)-6-(D-ribitylimino)-5,6-dihydrouracil; Dehydro coenzyme F420-0; Enolpyruvoyl-2-diphospho-5'-guanosine

The pathway described above: Methane metabolism - Staphylococcus epidermidis SEI
KEGG pathway seps00680
Class: Metabolism > Energy metabolism

Methane is metabolized principally by methanotrophs and methanogens in the global carbon cycle. Methanotrophs consume methane as the only source of carbon, while methanogens produce methane as a metabolic byproduct. Methylotrophs, which are microorganisms that can obtain energy for growth by oxidizing one-carbon compounds, such as methanol and methane, are situated between methanotrophs and methanogens. Methanogens can obtain energy for growth by converting a limited number of substrates to methane under anaerobic conditions. Three types of methanogenic pathways are known: CO2 to methane, methanol to methane, and acetate to methane. Methanogens use 2-mercaptoethanesulfonate (CoM; coenzyme M) as the terminal methyl carrier in methanogenesis and have four enzymes for CoM biosynthesis. Coenzyme B-Coenzyme M heterodisulfide reductase (Hdr), requiring for the final reaction steps of methanogenic pathway, is divided into two types: cytoplasmic HdrABC in most methanogens and membrane-bound HdrED in Methanosarcina species. In methanotrophs and methyltrophs methane is oxidized to form formaldehyde, which is at the diverging point for further oxidation to CO2 for energy source and assimilation for biosynthesis. There are three pathways that convert formaldehyde to C2 or C3 compounds: serine pathway, ribulose monophosphate pathway, and xylulose monophosphate pathway. The first two pathways are found in prokaryotes and the third is found in yeast. As a special case of methylotrophs, various amines can be used as carbon sources in trimethylamine metabolism.

[Modules complete in this genome]
- Formaldehyde assimilation, ribulose monophosphate pathway (M00345)

[Related pathways]
- Glycolysis / Gluconeogenesis; Pentose phosphate pathway; Glycine, serine and threonine metabolism; Lysine biosynthesis; Glyoxylate and dicarboxylate metabolism; Other carbon fixation pathways; Riboflavin metabolism; Folate biosynthesis; Nitrogen metabolism; Sulfur metabolism
